Nitrogen metabolism in Tannerella forsythia 92A2
Subsystem of EMBL GEMs Tannerella forsythia 92A2, a genome-scale metabolic model of Tannerella forsythia 92A2. It holds 4 reactions and 3 genes.
The model file names no subsystems; reactions are grouped by the subsystem or pathway that their identifiers have in BiGG, VMH, KEGG or MetaCyc, so a group may be only a fragment of its pathway.

1. Agmatine deaminase, EC 3.5.3.12
   Agmatine + H2O -> H+ + Ammonium + N-Carbamoylputrescine  (cytosol)
   Genes: BFO_RS10095

2. N-carbamoylputrescine amidohydrolase
   2 H+ + 2 H2O + N-Carbamoylputrescine -> Bicarbonate + Ammonium + Putrescine  (cytosol)
   Genes: BFO_RS10100

3. GLYCL 2, EC 2.1.2.10
   CO2 + 5,10-Methylenetetrahydrofolate + NADH + Ammonium -> Glycine + NAD+ + 5,6,7,8-Tetrahydrofolate  (cytosol)
   Genes: gcvT

4. Nitrate reductase (Menaquinol-8) (periplasm), EC 1.7.99.4
   Menaquinol 8 [cytosol] + Nitrate [periplasm] -> Menaquinone 8 [cytosol] + H2O [periplasm] + Nitrite [periplasm]

Genes: BFO_RS10095, BFO_RS10100, gcvT